Biosynthesis of antibiotics in Yarrowia lipolytica (part 3 of 5)
Subsystem of v4.1.2 (JBiaggi/GECKO), a genome-scale metabolic model of Yarrowia lipolytica. It holds 496 reactions and 200 genes.

- 0.0389098 prot_Q6C4H2 + UDP-D-glucose → UDP-D-galactose in the cytoplasm. UDPglucose 4-epimerase (EC 5.1.3.2, 5.1.3.3), encoded by YALI0E26829g. Reaction included due to orthology and bidirectional BLAST with S. cerevisiae gene, added by getModelFromHomology
- 0.0389098 prot_Q6C4H2 + UDP-D-galactose → UDP-D-glucose in the cytoplasm. UDPglucose 4-epimerase (reversible) (EC 5.1.3.2, 5.1.3.3), encoded by YALI0E26829g. Reaction included due to orthology and bidirectional BLAST with S. cerevisiae gene, added by getModelFromHomology
- 2.43434 prot_Q6CI26 + diphosphate + UDP-D-glucose → D-glucose 1-phosphate + H+ + UTP in the cytoplasm. UTP-glucose-1-phosphate uridylyltransferase (reversible) (EC 2.7.7.9), encoded by YALI0A02310g. PMID 7588797. Reaction included due to orthology and bidirectional BLAST with S. cerevisiae gene, added by getModelFromHomology
- 0.470945 prot_Q6CEF6 + (R)-mevalonate + UTP → (R)-5-phosphomevalonic acid + H+ + UDP in the cytoplasm. mevalonate kinase (UTP) (EC 2.7.1.36), encoded by YALI0B16038g. Reaction included due to orthology with S. cerevisiae gene, added by getModelFromHomology
- 0.761001 prot_Q6C776 + H+ + N-acetyl-alpha-D-glucosamine 1-phosphate + UTP → diphosphate + UDP-N-acetyl-alpha-D-glucosamine in the cytoplasm. UDP-N-acetylglucosamine diphosphorylase (EC 2.7.7.23), encoded by YALI0E03146g. PMID 16408321. Reaction included due to orthology and bidirectional BLAST with S. cerevisiae gene, added by getModelFromHomology
- 1.73343 prot_Q6C776 + diphosphate + UDP-N-acetyl-alpha-D-glucosamine → H+ + N-acetyl-alpha-D-glucosamine 1-phosphate + UTP in the cytoplasm. UDP-N-acetylglucosamine diphosphorylase (reversible) (EC 2.7.7.23), encoded by YALI0E03146g. PMID 16408321. Reaction included due to orthology and bidirectional BLAST with S. cerevisiae gene, added by getModelFromHomology
- 5.41912 prot_Q6C454 + N-acetyl-alpha-D-glucosamine 1-phosphate → N-acetyl-D-glucosamine 6-phosphate in the cytoplasm. phosphoacetylglucosamine mutase (reversible) (EC 5.4.2.3), encoded by YALI0E29579g. PMID 8174553. Reaction included due to orthology and bidirectional BLAST with S. cerevisiae gene, added by getModelFromHomology
- 3.92777 prot_Q6C454 + N-acetyl-D-glucosamine 6-phosphate → N-acetyl-alpha-D-glucosamine 1-phosphate in the cytoplasm. phosphoacetylglucosamine mutase (EC 5.4.2.3), encoded by YALI0E29579g. PMID 8174553. Reaction included due to orthology and bidirectional BLAST with S. cerevisiae gene, added by getModelFromHomology
- 0.00220223 prot_Q6C682 + 6-O-phosphono-D-glucono-1,5-lactone + H2O → 6-phospho-D-gluconate + H+ in the cytoplasm. 6-phosphogluconolactonase (EC 3.1.1.31), encoded by YALI0E11671g. PMID 14454532.
- 14.1062 prot_Q6C2D9 + S-adenosyl-L-methionine + zymosterol → fecosterol + H+ + S-adenosyl-L-homocysteine in the cytoplasm. S-adenosyl-methionine delta-24-sterol-c-methyltransferase (EC 2.1.1.41), encoded by YALI0F08701g. Reaction included due to orthology and bidirectional BLAST with S. cerevisiae gene, added by getModelFromHomology
- 0.976027 prot_Q6CEA6 + fecosterol → episterol in the cytoplasm. C-8 sterol isomerase (EC 5.-.-.-), encoded by YALI0B17204g. Reaction included due to orthology and bidirectional BLAST with S. cerevisiae gene, added by getModelFromHomology
- 40.423 prot_Q6C8C2 + episterol + H+ + NADPH + oxygen → ergosta-5,7,24(28)-trien-3beta-ol + 2 H2O + NADP(+) in the cytoplasm. C-5 sterol desaturase (EC 1.14.19.20), encoded by YALI0D20878g. Reaction included due to orthology and bidirectional BLAST with S. cerevisiae gene, added by getModelFromHomology
- 9.40278 prot_Q6CGM4 + ergosta-5,7,24(28)-trien-3beta-ol + H+ + NADPH + oxygen → ergosta-5,7,22,24(28)-tetraen-3beta-ol + 2 H2O + NADP(+) in the cytoplasm. C-22 sterol desaturase (NADP) (EC 1.14.19.41), encoded by YALI0A18062g. Reaction included due to orthology and bidirectional BLAST with S. cerevisiae gene, added by getModelFromHomology
- 4.02243 prot_Q6C3U4 + fecosterol → episterol in the cytoplasm. C-8 sterol isomerase (EC 5.-.-.-), encoded by YALI0E32065g. Reaction included due to orthology and bidirectional BLAST with S. cerevisiae gene, added by getModelFromHomology
- 0.0002822 prot_Q6C2Y8 + isopentenyl diphosphate → prenyl diphosphate in the cytoplasm. isopentenyl-diphosphate D-isomerase (EC 5.3.3.2), encoded by YALI0F04015g. Reaction included due to orthology and bidirectional BLAST with S. cerevisiae gene, added by getModelFromHomology
- 0.0002822 prot_Q6C2Y8 + prenyl diphosphate → isopentenyl diphosphate in the cytoplasm. isopentenyl-diphosphate D-isomerase (reversible) (EC 5.3.3.2), encoded by YALI0F04015g. Reaction included due to orthology and bidirectional BLAST with S. cerevisiae gene, added by getModelFromHomology
- 0.470945 prot_Q6CEF6 + (R)-mevalonate + CTP → (R)-5-phosphomevalonic acid + CDP + H+ in the cytoplasm. mevalonate kinase (ctp) (EC 2.7.1.36), encoded by YALI0B16038g. Reaction included due to orthology with S. cerevisiae gene, added by getModelFromHomology
- 0.00228644 prot_Q6C2B5 + ATP + CDP → ADP + CTP in the cytoplasm. nucleoside diphosphate kinase (EC 2.7.4.6), encoded by YALI0F09229g. Reaction included due to orthology with S. cerevisiae gene, added by getModelFromHomology
- 0.470945 prot_Q6CEF6 + (R)-mevalonate + GTP → (R)-5-phosphomevalonic acid + GDP + H+ in the cytoplasm. mevalonate kinase (gtp) (EC 2.7.1.36), encoded by YALI0B16038g. Reaction included due to orthology with S. cerevisiae gene, added by getModelFromHomology
- 2.29761e-06 prot_Q6L8K7 + 2 acetyl-CoA → acetoacetyl-CoA + CoA in the cytoplasm. acetyl-CoA C-acetyltransferase (EC 2.3.1.9), encoded by YALI0E11099g.
- 0.40134 prot_Q6C7H3 + acetyl-CoA + L-homoserine → CoA + O-acetyl-L-homoserine in the cytoplasm. homoserine O-trans-acetylase (EC 2.3.1.31), encoded by YALI0E00836g. PMID 16232856. Reaction included due to orthology and bidirectional BLAST with S. cerevisiae gene, added by getModelFromHomology
- 0.00588722 prot_Q6C7U9 + methanethiol + O-acetyl-L-homoserine → acetate + H+ + L-methionine in the cytoplasm. O-acetylhomoserine (thiol)-lyase (EC 2.5.1.47, 2.5.1.49), encoded by YALI0D25168g. PMID 15042590. Reaction included due to orthology and bidirectional BLAST with S. cerevisiae gene, added by getModelFromHomology
- 1.06461 prot_Q6C7U9 + hydrogen sulfide + O-acetyl-L-homoserine → acetate + H+ + L-homocysteine in the cytoplasm. O-acetylhomoserine (thiol)-lyase (EC 2.5.1.47, 2.5.1.49), encoded by YALI0D25168g. PMID 15042590. Reaction included due to orthology and bidirectional BLAST with S. cerevisiae gene, added by getModelFromHomology
- 0.787012 prot_standard + ATP + L-aspartate + L-citrulline → (N(omega)-L-arginino)succinic acid + AMP + diphosphate + H+ in the cytoplasm. argininosuccinate synthase (EC 6.3.4.5), no gene assigned. PMID 35347. Identified by MENECO to produce biomass components
- 0.00493496 prot_Q6C7P9 + (N(omega)-L-arginino)succinic acid → fumarate + L-arginine in the cytoplasm. argininosuccinate lyase (EC 4.3.2.1), encoded by YALI0D26367g. Reaction included due to orthology and bidirectional BLAST with S. cerevisiae gene, added by getModelFromHomology
- 5.1977 prot_Q6CE97 + AMP + fumarate → adenylo-succinate in the cytoplasm. adenylosuccinate lyase (reversible) (EC 4.3.2.2), encoded by YALI0B17402g. Reaction included due to orthology and bidirectional BLAST with S. cerevisiae gene, added by getModelFromHomology
- 2.00978 prot_Q6CE97 + adenylo-succinate → AMP + fumarate in the cytoplasm. adenylosuccinate lyase (EC 4.3.2.2), encoded by YALI0B17402g. Reaction included due to orthology and bidirectional BLAST with S. cerevisiae gene, added by getModelFromHomology
- 0.00493496 prot_Q6C7P9 + fumarate + L-arginine → (N(omega)-L-arginino)succinic acid in the cytoplasm. argininosuccinate lyase (reversible) (EC 4.3.2.1), encoded by YALI0D26367g. Reaction included due to orthology and bidirectional BLAST with S. cerevisiae gene, added by getModelFromHomology
- 0.787012 prot_standard + (N(omega)-L-arginino)succinic acid + AMP + diphosphate + H+ → ATP + L-aspartate + L-citrulline in the cytoplasm. argininosuccinate synthase (reversible) (EC 6.3.4.5), no gene assigned. PMID 35347. Identified by MENECO to produce biomass components
- 0.0670277 prot_Q6C9F1 + ATP + L-aspartate → 4-phospho-L-aspartate + ADP in the cytoplasm. aspartate kinase (EC 2.7.2.4), encoded by YALI0D11704g. PMID 9315655. Reaction included due to orthology and bidirectional BLAST with S. cerevisiae gene, added by getModelFromHomology
- 0.0328973 prot_Q6C968 + 4-phospho-L-aspartate + H+ + NADPH → L-aspartate 4-semialdehyde + NADP(+) + phosphate in the cytoplasm. aspartate-semialdehyde dehydrogenase (EC 1.2.1.11), encoded by YALI0D13596g. PMID 2570346. Reaction included due to orthology and bidirectional BLAST with S. cerevisiae gene, added by getModelFromHomology
- 0.471693 prot_Q6CAP2 + H+ + L-aspartate 4-semialdehyde + NADH → L-homoserine + NAD in the cytoplasm. homoserine dehydrogenase (NADH) (EC 1.1.1.3), encoded by YALI0D01089g. PMID 8500624, 11341914. Reaction included due to orthology and bidirectional BLAST with S. cerevisiae gene, added by getModelFromHomology
- 0.471693 prot_Q6CAP2 + H+ + L-aspartate 4-semialdehyde + NADPH → L-homoserine + NADP(+) in the cytoplasm. homoserine dehydrogenase (NADP) (EC 1.1.1.3), encoded by YALI0D01089g. PMID 8500624. Reaction included due to orthology and bidirectional BLAST with S. cerevisiae gene, added by getModelFromHomology
- 0.124164 prot_Q6C3Q2 + ATP + L-aspartate + phosphoribosyl-carboxy-aminoimidazole → 5'-phosphoribosyl-4-(N-succinocarboxamide)-5-aminoimidazole + ADP + H+ + phosphate in the cytoplasm. phosphoribosyl amino imidazolesuccinocarbozamide synthetase (EC 6.3.2.6), encoded by YALI0E33033g. Reaction included due to orthology and bidirectional BLAST with S. cerevisiae gene, added by getModelFromHomology
- 2.00978 prot_Q6CE97 + 5'-phosphoribosyl-4-(N-succinocarboxamide)-5-aminoimidazole → AICAR + fumarate in the cytoplasm. adenylosuccinate lyase (AICAR) (EC 4.3.2.2), encoded by YALI0B17402g. Reaction included due to orthology and bidirectional BLAST with S. cerevisiae gene, added by getModelFromHomology
- 0.0127838 prot_Q6CCT2 + fumarate + H2O → (S)-malate in the cytoplasm. fumarase, cytoplasmic (EC 4.2.1.2), encoded by YALI0C06776g. PMID 11585823, 20231875. Reaction included due to orthology and bidirectional BLAST with S. cerevisiae gene, added by getModelFromHomology
- 0.0319595 prot_Q6CCT2 + (S)-malate → fumarate + H2O in the cytoplasm. fumarase, cytoplasmic (reversible) (EC 4.2.1.2), encoded by YALI0C06776g. PMID 11585823, 20231875. Reaction included due to orthology and bidirectional BLAST with S. cerevisiae gene, added by getModelFromHomology
- 0.00843607 prot_Q6C5X9 + (S)-malate + NAD → H+ + NADH + oxaloacetate in the cytoplasm. malate dehydrogenase, cytoplasmic (EC 1.1.1.37), encoded by YALI0E14190g. PMID 11914276. Reaction included due to bidirectional BLAST with S. cerevisiae gene, added by getModelFromHomology
- 7.91575e-05 prot_Q6C5X9 + H+ + NADH + oxaloacetate → (S)-malate + NAD in the cytoplasm. malate dehydrogenase, cytoplasmic (reversible) (EC 1.1.1.37), encoded by YALI0E14190g. PMID 11914276. Reaction included due to bidirectional BLAST with S. cerevisiae gene, added by getModelFromHomology
- 0.453501 prot_Q6CBN4 + ATP + oxaloacetate → ADP + CO2 + phosphoenolpyruvate in the cytoplasm. phosphoenolpyruvate carboxykinase (EC 4.1.1.49), encoded by YALI0C16995g. Reaction included due to orthology and bidirectional BLAST with S. cerevisiae gene, added by getModelFromHomology
- 34.6492 prot_Q6C6P6 + H2O + L-arginine → ornithine + urea in the cytoplasm. arginase (EC 3.5.3.1), encoded by YALI0E07535g. Reaction included due to orthology and bidirectional BLAST with S. cerevisiae gene, added by getModelFromHomology
- 0.00295515 prot_Q6C924 + carbamoyl phosphate + ornithine → H+ + L-citrulline + phosphate in the cytoplasm. ornithine carbamoyltransferase (EC 2.1.3.3), encoded by YALI0D14894g. Reaction included due to orthology and bidirectional BLAST with S. cerevisiae gene, added by getModelFromHomology
- 3.25298 prot_F2Z6G2 + H+ + ornithine → CO2 + putrescine in the cytoplasm. ornithine decarboxylase (EC 4.1.1.17), encoded by YALI0B11330g. Reaction included due to bidirectional BLAST with S. cerevisiae gene, added by getModelFromHomology
- 0.122218 prot_Q6C6I2 + 0.649617 prot_Q6C6T5 + ATP + H+ + L-2-aminoadipate + NADPH → AMP + diphosphate + L-allysine + NADP(+) in the cytoplasm. L-aminoadipate-semialdehyde dehydrogenase (NADPH) (EC 1.2.1.31, 1.2.1.95, 2.7.8.7), encoded by YALI0E06457g and YALI0E09306g. PMID 3928261. Reaction included due to orthology with S. cerevisiae gene, added by getModelFromHomology
- 0.0095703 prot_Q6CAN4 [cytoplasm] + (2S)-2-isopropyl-3-oxosuccinate [mitochondrion] + H+ [mitochondrion] → 4-methyl-2-oxopentanoate [mitochondrion] + CO2 [mitochondrion]. 2-oxo-4-methyl-3-carboxypentanoate decarboxylation (EC 2.6.1.42), encoded by YALI0D01265g. Reaction included due to orthology and bidirectional BLAST with S. cerevisiae gene, added by getModelFromHomology
- 0.0110036 prot_Q6CAN4 [cytoplasm] + 4-methyl-2-oxopentanoate [mitochondrion] + L-glutamate [mitochondrion] → 2-oxoglutarate [mitochondrion] + L-leucine [mitochondrion]. leucine transaminase (reversible) (EC 2.6.1.42), encoded by YALI0D01265g. PMID 8798704. Reaction included due to orthology and bidirectional BLAST with S. cerevisiae gene, added by getModelFromHomology
- 0.0110036 prot_Q6CAN4 [cytoplasm] + 2-oxoglutarate [mitochondrion] + L-isoleucine [mitochondrion] → (S)-3-methyl-2-oxopentanoate [mitochondrion] + L-glutamate [mitochondrion]. isoleucine transaminase (EC 2.6.1.42), encoded by YALI0D01265g. PMID 8798704. Reaction included due to orthology and bidirectional BLAST with S. cerevisiae gene, added by getModelFromHomology
- 0.0110036 prot_Q6CAN4 [cytoplasm] + (S)-3-methyl-2-oxopentanoate [mitochondrion] + L-glutamate [mitochondrion] → 2-oxoglutarate [mitochondrion] + L-isoleucine [mitochondrion]. isoleucine transaminase (reversible) (EC 2.6.1.42), encoded by YALI0D01265g. PMID 8798704. Reaction included due to orthology and bidirectional BLAST with S. cerevisiae gene, added by getModelFromHomology
- 0.0410524 prot_Q6CFZ7 [cytoplasm] + 2-oxoglutarate [mitochondrion] + erythro-4-hydroxy-L-glutamic acid [mitochondrion] → 4-hydroxy-2-oxoglutarate [mitochondrion] + L-glutamate [mitochondrion]. L-erythro-4-hydroxyglutamate:2-oxoglutarate aminotransferase (EC 2.6.1.1), encoded by YALI0B02178g. Reaction included due to orthology with S. cerevisiae gene
- 0.157052 prot_Q6C846 [cytoplasm] + 2-acetamido-5-oxopentanoate [mitochondrion] + L-glutamate [mitochondrion] → 2-oxoglutarate [mitochondrion] + N(2)-acetyl-L-ornithine [mitochondrion]. acteylornithine transaminase (EC 2.6.1.11), encoded by YALI0D22847g. Reaction included due to orthology and bidirectional BLAST with S. cerevisiae gene, added by getModelFromHomology
- 0.0407333 prot_Q6BZZ9 [cytoplasm] + 2-oxoglutarate [mitochondrion] + erythro-4-hydroxy-L-glutamic acid [mitochondrion] → 4-hydroxy-2-oxoglutarate [mitochondrion] + L-glutamate [mitochondrion]. L-erythro-4-hydroxyglutamate:2-oxoglutarate aminotransferase (EC 2.6.1.1), encoded by YALI0F29337g. Reaction included due to orthology with S. cerevisiae gene
- 0.0197297 prot_Q6CFZ7 [cytoplasm] + L-glutamate [mitochondrion] + oxaloacetate [mitochondrion] → 2-oxoglutarate [mitochondrion] + L-aspartate [mitochondrion]. aspartate transaminase (EC 2.6.1.1), encoded by YALI0B02178g. PMID 1482685. Reaction included due to orthology with S. cerevisiae gene
- 0.0131725 prot_Q6CAN4 [cytoplasm] + 2-oxoglutarate [mitochondrion] + L-leucine [mitochondrion] → 4-methyl-2-oxopentanoate [mitochondrion] + L-glutamate [mitochondrion]. leucine transaminase (EC 2.6.1.42), encoded by YALI0D01265g. PMID 8798704. Reaction included due to orthology and bidirectional BLAST with S. cerevisiae gene, added by getModelFromHomology
- 0.0195763 prot_Q6BZZ9 [cytoplasm] + L-glutamate [mitochondrion] + oxaloacetate [mitochondrion] → 2-oxoglutarate [mitochondrion] + L-aspartate [mitochondrion]. aspartate transaminase (EC 2.6.1.1), encoded by YALI0F29337g. PMID 1482685. Reaction included due to orthology with S. cerevisiae gene
- 0.0486757 prot_Q6C3M8 [cytoplasm] + 0.0208967 prot_Q6C5L8 [cytoplasm] + 0.0227204 prot_Q6C8C6 [cytoplasm] + 2-oxoglutarate [mitochondrion] + H+ [mitochondrion] + lipoamide [mitochondrion] → CO2 [mitochondrion] + S(8)-succinyldihydrolipoamide [mitochondrion]. oxoglutarate dehydrogenase (lipoamide) (EC 1.2.4.2, 1.8.1.4, 2.3.1.61), encoded by YALI0E16929g and YALI0D20768g and YALI0E33517g. PMID 10224250. Reaction included due to bidirectional BLAST with S. cerevisiae gene, added by getModelFromHomology
- 0.0351397 prot_Q6C3M8 [cytoplasm] + 0.0150856 prot_Q6C5L8 [cytoplasm] + 0.0164022 prot_Q6C8C6 [cytoplasm] + CoA [mitochondrion] + S(8)-succinyldihydrolipoamide [mitochondrion] → dihydrolipoamide [mitochondrion] + succinyl-CoA [mitochondrion]. oxoglutarate dehydrogenase (dihydrolipoamide S-succinyltransferase) (EC 1.2.4.2, 1.8.1.4, 2.3.1.61), encoded by YALI0E16929g and YALI0D20768g and YALI0E33517g. PMID 2178788. Reaction included due to bidirectional BLAST with S. cerevisiae gene, added by getModelFromHomology
- 0.0135923 prot_Q6C340 [cytoplasm] + 0.00588184 prot_Q6C7J7 [cytoplasm] + 0.0164022 prot_Q6C8C6 [cytoplasm] + 0.0335583 prot_Q6CHE0 [cytoplasm] + dihydrolipoamide [mitochondrion] + NAD [mitochondrion] → H+ [mitochondrion] + lipoamide [mitochondrion] + NADH [mitochondrion]. glycine-cleavage complex (lipoamide) (EC 1.2.4.2, 1.4.4.2, 1.8.1.4, 2.1.2.10, 2.3.1.61), encoded by YALI0E00242g and YALI0F02849g and YALI0D20768g and YALI0A09856g. Reaction included due to orthology and bidirectional BLAST with S. cerevisiae gene, added by getModelFromHomology, manual curated grRules
- 0.0188281 prot_Q6C340 [cytoplasm] + 0.00814758 prot_Q6C7J7 [cytoplasm] + 0.0227204 prot_Q6C8C6 [cytoplasm] + 0.0464852 prot_Q6CHE0 [cytoplasm] + H+ [mitochondrion] + L-glycine [mitochondrion] + lipoamide [mitochondrion] → CO2 [mitochondrion] + S(8)-aminomethyldihydrolipoamide [mitochondrion]. glycine-cleavage complex (lipoamide) (EC 1.4.4.2, 1.8.1.4, 2.1.2.10), encoded by YALI0E00242g and YALI0F02849g and YALI0D20768g and YALI0A09856g. Reaction included due to orthology and bidirectional BLAST with S. cerevisiae gene, added by getModelFromHomology, manual curated grRules
- 0.0135923 prot_Q6C340 [cytoplasm] + 0.00588184 prot_Q6C7J7 [cytoplasm] + 0.0164022 prot_Q6C8C6 [cytoplasm] + 0.0335583 prot_Q6CHE0 [cytoplasm] + S(8)-aminomethyldihydrolipoamide [mitochondrion] + THF [mitochondrion] → 5,10-methylenetetrahydrofolate [mitochondrion] + ammonium [mitochondrion] + dihydrolipoamide [mitochondrion]. glycine-cleavage system (lipoamide) (EC 1.4.4.2, 1.8.1.4, 2.1.2.10), encoded by YALI0E00242g and YALI0F02849g and YALI0D20768g and YALI0A09856g. Reaction included due to orthology and bidirectional BLAST with S. cerevisiae gene, added by getModelFromHomology, manual curated grRules
- 0.0230039 prot_Q6C859 [cytoplasm] + 5,10-methylenetetrahydrofolate [mitochondrion] + H2O [mitochondrion] + L-glycine [mitochondrion] → L-serine [mitochondrion] + THF [mitochondrion]. glycine hydroxymethyltransferase (reversible) (EC 2.1.2.1), encoded by YALI0D22484g. PMID 22672422, 8852837.
- 0.0230039 prot_Q6C859 [cytoplasm] + L-serine [mitochondrion] + THF [mitochondrion] → 5,10-methylenetetrahydrofolate [mitochondrion] + H2O [mitochondrion] + L-glycine [mitochondrion]. glycine hydroxymethyltransferase (EC 2.1.2.1), encoded by YALI0D22484g. PMID 22672422, 8852837.
- 0.0224379 prot_Q6C5P5 [cytoplasm] + 5,10-methylenetetrahydrofolate [mitochondrion] + H2O [mitochondrion] + L-glycine [mitochondrion] → L-serine [mitochondrion] + THF [mitochondrion]. glycine hydroxymethyltransferase (reversible) (EC 2.1.2.1), encoded by YALI0E16346g. PMID 22672422, 8852837.
- 0.0224379 prot_Q6C5P5 [cytoplasm] + L-serine [mitochondrion] + THF [mitochondrion] → 5,10-methylenetetrahydrofolate [mitochondrion] + H2O [mitochondrion] + L-glycine [mitochondrion]. glycine hydroxymethyltransferase (EC 2.1.2.1), encoded by YALI0E16346g. PMID 22672422, 8852837.
- 0.0135923 prot_Q6C340 [cytoplasm] + 0.00588184 prot_Q6C7J7 [cytoplasm] + 0.0164022 prot_Q6C8C6 [cytoplasm] + 0.0335583 prot_Q6CHE0 [cytoplasm] + L-glycine [mitochondrion] + NAD [mitochondrion] + THF [mitochondrion] → 5,10-methylenetetrahydrofolate [mitochondrion] + ammonium [mitochondrion] + CO2 [mitochondrion] + NADH [mitochondrion]. glycine cleavage system (EC 1.4.4.2, 1.8.1.4, 2.1.2.10), encoded by YALI0E00242g and YALI0F02849g and YALI0D20768g and YALI0A09856g. Reaction included due to orthology and bidirectional BLAST with S. cerevisiae gene, added by getModelFromHomology, manual curated grRules
- 0.0135923 prot_Q6C340 [cytoplasm] + 0.00588184 prot_Q6C7J7 [cytoplasm] + 0.0164022 prot_Q6C8C6 [cytoplasm] + 0.0335583 prot_Q6CHE0 [cytoplasm] + H+ [mitochondrion] + L-glycine [mitochondrion] + lipoylprotein [mitochondrion] → CO2 [mitochondrion] + S(8)-aminomethyldihydrolipoylprotein [mitochondrion]. glycine-cleavage complex (lipoylprotein) (EC 1.4.4.2, 1.8.1.4, 2.1.2.10), encoded by YALI0E00242g and YALI0F02849g and YALI0D20768g and YALI0A09856g. Reaction included due to orthology and bidirectional BLAST with S. cerevisiae gene, added by getModelFromHomology, manual curated grRules
- 0.0135923 prot_Q6C340 [cytoplasm] + 0.00588184 prot_Q6C7J7 [cytoplasm] + 0.0164022 prot_Q6C8C6 [cytoplasm] + 0.0335583 prot_Q6CHE0 [cytoplasm] + S(8)-aminomethyldihydrolipoylprotein [mitochondrion] + THF [mitochondrion] → 5,10-methylenetetrahydrofolate [mitochondrion] + ammonium [mitochondrion] + dihydrolipoylprotein [mitochondrion]. glycine-cleavage complex (lipoylprotein) (EC 1.4.4.2, 1.8.1.4, 2.1.2.10), encoded by YALI0E00242g and YALI0F02849g and YALI0D20768g and YALI0A09856g. Reaction included due to orthology and bidirectional BLAST with S. cerevisiae gene, added by getModelFromHomology, manual curated grRules
- 0.0135923 prot_Q6C340 [cytoplasm] + 0.00588184 prot_Q6C7J7 [cytoplasm] + 0.0164022 prot_Q6C8C6 [cytoplasm] + 0.0335583 prot_Q6CHE0 [cytoplasm] + dihydrolipoylprotein [mitochondrion] + NAD [mitochondrion] → H+ [mitochondrion] + lipoylprotein [mitochondrion] + NADH [mitochondrion]. glycine-cleavage complex (lipoylprotein) (EC 1.4.4.2, 1.8.1.4, 2.1.2.10), encoded by YALI0E00242g and YALI0F02849g and YALI0D20768g and YALI0A09856g. Reaction included due to orthology and bidirectional BLAST with S. cerevisiae gene, added by getModelFromHomology, manual curated grRules
- 0.0474848 prot_Q6C4S9 [cytoplasm] + 0.0649876 prot_Q6CA97 [cytoplasm] + ADP [mitochondrion] + phosphate [mitochondrion] + succinyl-CoA [mitochondrion] → ATP [mitochondrion] + CoA [mitochondrion] + succinate [mitochondrion]. succinate-CoA ligase (ADP-forming) (EC 6.2.1.5), encoded by YALI0D04741g and YALI0E24013g. PMID 9874242. Reaction included due to orthology and bidirectional BLAST with S. cerevisiae gene, added by getModelFromHomology
- 0.0198718 prot_Q6C450 [cytoplasm] + 0.0327564 prot_Q6C823 [cytoplasm] + 0.0745075 prot_Q6C9G6 [cytoplasm] + 0.0191207 prot_Q6CGZ0 [cytoplasm] + succinate [mitochondrion] + ubiquinone-6 [mitochondrion] → fumarate [mitochondrion] + ubiquinol-6 [mitochondrion]. succinate dehydrogenase (ubiquinone-6) (EC 1.3.5.1), encoded by YALI0A14784g and YALI0D11374g and YALI0E29667g and YALI0D23397g. PMID 9929002. Reaction included due to orthology and bidirectional BLAST with S. cerevisiae gene, added by getModelFromHomology, manual curated grRules
- 0.0127838 prot_Q6CCT2 [cytoplasm] + fumarate [mitochondrion] + H2O [mitochondrion] → (S)-malate [mitochondrion]. fumarase (EC 4.2.1.2), encoded by YALI0C06776g. PMID 9627400. Reaction included due to orthology and bidirectional BLAST with S. cerevisiae gene, added by getModelFromHomology
- 0.0319595 prot_Q6CCT2 [cytoplasm] + (S)-malate [mitochondrion] → fumarate [mitochondrion] + H2O [mitochondrion]. fumarase (reversible) (EC 4.2.1.2), encoded by YALI0C06776g. PMID 9627400. Reaction included due to orthology and bidirectional BLAST with S. cerevisiae gene, added by getModelFromHomology
- 0.0649079 prot_Q6C450 [cytoplasm] + 0.106993 prot_Q6C823 [cytoplasm] + 0.243366 prot_Q6C9G6 [cytoplasm] + 0.0624546 prot_Q6CGZ0 [cytoplasm] + fumarate [mitochondrion] + ubiquinol-6 [mitochondrion] → succinate [mitochondrion] + ubiquinone-6 [mitochondrion]. succinate dehydrogenase (ubiquinone-6) (reversible) (EC 1.3.5.1), encoded by YALI0A14784g and YALI0D11374g and YALI0E29667g and YALI0D23397g. PMID 9929002. Reaction included due to orthology and bidirectional BLAST with S. cerevisiae gene, added by getModelFromHomology, manual curated grRules
- 0.00873381 prot_Q6C8V3 [cytoplasm] + (S)-malate [mitochondrion] + NAD [mitochondrion] → H+ [mitochondrion] + NADH [mitochondrion] + oxaloacetate [mitochondrion]. malate dehydrogenase (EC 1.1.1.37), encoded by YALI0D16753g. PMID 9175438.
- 0.0847937 prot_Q6C7I2 [cytoplasm] + H2O [mitochondrion] + oxaloacetate [mitochondrion] + propionyl-CoA [mitochondrion] → 2-methylcitrate [mitochondrion] + CoA [mitochondrion] + H+ [mitochondrion]. 2-methylcitrate synthase (EC 2.3.3.1), encoded by YALI0E00638g. PMID 16332871.
- 0.062261 prot_Q6C793 [cytoplasm] + H2O [mitochondrion] + oxaloacetate [mitochondrion] + propionyl-CoA [mitochondrion] → 2-methylcitrate [mitochondrion] + CoA [mitochondrion] + H+ [mitochondrion]. 2-methylcitrate synthase (EC 2.3.3.1), encoded by YALI0E02684g. PMID 16332871.
- 0.0847937 prot_Q6C7I2 [cytoplasm] + acetyl-CoA [mitochondrion] + H2O [mitochondrion] + oxaloacetate [mitochondrion] → citrate [mitochondrion] + CoA [mitochondrion] + H+ [mitochondrion]. citrate synthase (EC 2.3.3.1), encoded by YALI0E00638g. PMID 9140965. Reaction included due to orthology and bidirectional BLAST with S. cerevisiae gene, added by getModelFromHomology
- 4.44775 prot_Q6C9P6 [cytoplasm] + citrate [mitochondrion] → cis-aconitate [mitochondrion] + H2O [mitochondrion]. citrate to cis-aconitate(3-) (EC 4.2.1.3), encoded by YALI0D09361g. PMID 21623372.
- 4.53328 prot_Q6C9P6 [cytoplasm] + cis-aconitate [mitochondrion] + H2O [mitochondrion] → isocitrate [mitochondrion]. cis-aconitate(3-) to isocitrate (EC 4.2.1.3), encoded by YALI0D09361g. PMID 21623372.
- 21.4301 prot_Q6C9P6 [cytoplasm] + isocitrate [mitochondrion] → cis-aconitate [mitochondrion] + H2O [mitochondrion]. cis-aconitate(3-) to isocitrate (reversible) (EC 4.2.1.3), encoded by YALI0D09361g. PMID 21623372.
- 0.0141243 prot_Q6C5V2 [cytoplasm] + cis-aconitate [mitochondrion] + H2O [mitochondrion] → isocitrate [mitochondrion]. cis-aconitate(3-) to isocitrate (EC 4.2.1.3), encoded by YALI0E14949g. PMID 21623372.
- 0.141243 prot_Q6C5V2 [cytoplasm] + isocitrate [mitochondrion] → cis-aconitate [mitochondrion] + H2O [mitochondrion]. cis-aconitate(3-) to isocitrate (reversible) (EC 4.2.1.3), encoded by YALI0E14949g. PMID 21623372.
- 4.53328 prot_Q6C9P6 [cytoplasm] + cis-aconitate [mitochondrion] + H2O [mitochondrion] → citrate [mitochondrion]. citrate to cis-aconitate(3-) (reversible) (EC 4.2.1.3), encoded by YALI0D09361g. PMID 21623372.
- 0.141243 prot_Q6C5V2 [cytoplasm] + citrate [mitochondrion] → cis-aconitate [mitochondrion] + H2O [mitochondrion]. citrate to cis-aconitate(3-) (EC 4.2.1.3), encoded by YALI0E14949g. PMID 21623372.
- 0.141243 prot_Q6C5V2 [cytoplasm] + cis-aconitate [mitochondrion] + H2O [mitochondrion] → citrate [mitochondrion]. citrate to cis-aconitate(3-) (reversible) (EC 4.2.1.3), encoded by YALI0E14949g. PMID 21623372.
- 0.370398 prot_Q6CA33 [cytoplasm] + isocitrate [mitochondrion] + NAD [mitochondrion] → 2-oxoglutarate [mitochondrion] + CO2 [mitochondrion] + NADH [mitochondrion]. isocitrate dehydrogenase (NAD+) (EC 1.1.1.41), encoded by YALI0D06303g. PMID 1644826.
- 0.0095703 prot_Q6CAN4 [cytoplasm] + 2-oxoglutarate [mitochondrion] + L-valine [mitochondrion] → 3-methyl-2-oxobutanoate [mitochondrion] + L-glutamate [mitochondrion]. valine transaminase, mitochondiral (EC 2.6.1.42), encoded by YALI0D01265g. PMID 9748245. Reaction included due to orthology and bidirectional BLAST with S. cerevisiae gene, added by getModelFromHomology
- 0.0110036 prot_Q6CAN4 [cytoplasm] + 3-methyl-2-oxobutanoate [mitochondrion] + L-glutamate [mitochondrion] → 2-oxoglutarate [mitochondrion] + L-valine [mitochondrion]. valine transaminase, mitochondiral (reversible) (EC 2.6.1.42), encoded by YALI0D01265g. PMID 9748245. Reaction included due to orthology and bidirectional BLAST with S. cerevisiae gene, added by getModelFromHomology
- 2.62122 prot_Q12726 [cytoplasm] + 2-oxoglutarate [mitochondrion] + acetyl-CoA [mitochondrion] + H2O [mitochondrion] → CoA [mitochondrion] + H+ [mitochondrion] + homocitrate [mitochondrion]. homocitrate synthase (EC 2.3.3.14), encoded by YALI0F31075g. Reaction included due to orthology and bidirectional BLAST with S. cerevisiae gene, added by getModelFromHomology
- 2.13676 prot_Q6C791 [cytoplasm] + homocitrate [mitochondrion] → but-1-ene-1,2,4-tricarboxylic acid [mitochondrion] + H2O [mitochondrion]. homoaconitase (EC 4.2.1.36), encoded by YALI0E02728g. PMID 5908136. Reaction included due to orthology and bidirectional BLAST with S. cerevisiae gene, added by getModelFromHomology
- 8.19833 prot_Q6C791 [cytoplasm] + but-1-ene-1,2,4-tricarboxylic acid [mitochondrion] + H2O [mitochondrion] → homocitrate [mitochondrion]. homoaconitase (reversible) (EC 4.2.1.36), encoded by YALI0E02728g. PMID 5908136. Reaction included due to orthology and bidirectional BLAST with S. cerevisiae gene, added by getModelFromHomology
- 1.88197 prot_Q6C791 [cytoplasm] + but-1-ene-1,2,4-tricarboxylic acid [mitochondrion] + H2O [mitochondrion] → homoisocitrate [mitochondrion]. homoacontinate hydratase (EC 4.2.1.36), encoded by YALI0E02728g. PMID 2507177. Reaction included due to orthology and bidirectional BLAST with S. cerevisiae gene, added by getModelFromHomology
- 8.19833 prot_Q6C791 [cytoplasm] + homoisocitrate [mitochondrion] → but-1-ene-1,2,4-tricarboxylic acid [mitochondrion] + H2O [mitochondrion]. homoacontinate hydratase (reversible) (EC 4.2.1.36), encoded by YALI0E02728g. PMID 2507177. Reaction included due to orthology and bidirectional BLAST with S. cerevisiae gene, added by getModelFromHomology
- 0.643448 prot_Q6C9K0 [cytoplasm] + homoisocitrate [mitochondrion] + NAD [mitochondrion] → 2-oxoadipic acid [mitochondrion] + CO2 [mitochondrion] + H+ [mitochondrion] + NADH [mitochondrion]. homoisocitrate dehydrogenase (EC 1.1.1.87), encoded by YALI0D10593g. PMID 10714900. Reaction included due to orthology and bidirectional BLAST with S. cerevisiae gene, added by getModelFromHomology
- 57.8927 prot_Q6C627 [cytoplasm] + acetyl-CoA [mitochondrion] + L-glutamate [mitochondrion] → CoA [mitochondrion] + H+ [mitochondrion] + N-acetyl-L-glutamate [mitochondrion]. N-acteylglutamate synthase (EC 2.3.1.1, 2.3.1.35), encoded by YALI0E13057g. Reaction included due to bidirectional BLAST with S. cerevisiae gene, added by getModelFromHomology
- 3.38427 prot_Q6CE87 [cytoplasm] + ATP [mitochondrion] + N-acetyl-L-glutamate [mitochondrion] → ADP [mitochondrion] + N-acetyl-L-gamma-glutamyl phosphate [mitochondrion]. acetylglutamate kinase (EC 1.2.1.38, 2.7.2.8), encoded by YALI0B17666g. Reaction included due to orthology and bidirectional BLAST with S. cerevisiae gene, added by getModelFromHomology